One subsystem of AGORA2 Bacteroides uniformis CL03T00C23, a genome-scale metabolic model of Bacteroides uniformis CL03T00C23, version 2.01: 4 reactions and 5 genes.

reaction | equation | compartment | EC | gene rule | PMID
4-Carboxy-2-hydroxymuconate semialdehyde Hydrolase | 4-Carboxy-2-hydroxymuconate semialdehyde + Water <-> 4-Carboxy-2-oxo-4-pentenoate + Formate + proton | cytosol | - | HMPREF1072_RS17025 | -
4-carboxymuconolactone decarboxylase | 2-Carboxy-2,5-dihydro-5-oxofuran-2-acetate + proton -> 5-Oxo-4,5-dihydrofuran-2-acetate + Carbon dioxide | cytosol | 4.1.1.44 | (WP_005835130.1 or HMPREF1072_RS16570) or WP_005837317.1 | -
4-hydroxy-3-polyprenylbenzoate carboxy-lyase | 2-Polyprenylphenol + Carbon dioxide <-> 4-Hydroxy-3-polyprenylbenzoate + proton | cytosol | - | WP_005835959.1 | -
4-Oxalocrotonate decarboxylase | Water + proton + 4-Oxalocrotonate <-> 4-Hydroxy-2-oxopentanoate + Carbon dioxide | cytosol | - | WP_005835959.1 | -

Subsystem: Benzoate degradation